Pathway: Toluene degradation - Pseudomonas simiae PICF7
KEGG pathway pff00623
Organism: Pseudomonas simiae PICF7 (Prokaryotes > Bacteria > other Gammaproteobacteria > Pseudomonas)
Projected from a reference pathway through KEGG orthologs, so not all of it need apply to this organism.
Only part of this genome's gene assignments is listed here.
Class: Metabolism > Xenobiotics biodegradation and metabolism

## Reactions
3-Methyl-cis,cis-hexadienedioate => 4-Methylmuconolactone. 4-Methylmuconolactone <=> 3-Methyl-cis,cis-hexadienedioate (R05300, EC 5.5.1.1). Catalysed by muconate cycloisomerase: PFLUOLIPICF712805.
3-Methyl-cis,cis-hexadienedioate <=> 3-Methylmuconolactone (R09229, EC 5.5.1.1). Catalysed by muconate cycloisomerase: PFLUOLIPICF712805.
